Terpenoid backbone biosynthesis in Acinetobacter baylyi ADP1
Subsystem of Acinetobacter_sp._ADP1_SEED_model (yw595/SEED), a genome-scale metabolic model of Acinetobacter baylyi ADP1. It holds 10 reactions and 8 genes.
The model file names no subsystems; reactions are grouped by the subsystem or pathway that their identifiers have in BiGG, VMH, KEGG or MetaCyc, so a group may be only a fragment of its pathway.

- NADP + 2-C-methyl-D-erythritol4-phosphate <-> NADPH + H+ + 1-deoxy-D-xylulose5-phosphate in the cytosol. 1-Deoxy-D-xylulose-5-phosphate isomeroreductase (EC 1.1.1.267), encoded by peg.607.
- NADH + H+ + 1-Hydroxy-2-methyl-2-butenyl 4-diphosphate <-> H2O + NAD + Isopentenyldiphosphate in the cytosol. 1-hydroxy-2-methyl-2-(E)-butenyl 4-diphosphate reductase (ipdp) (EC 1.17.1.2), encoded by peg.3009.
- Isopentenyldiphosphate + Geranyldiphosphate <-> PPi + Farnesyldiphosphate in the cytosol. Geranyl-diphosphate:isopentenyl-diphosphate geranyltrans-transferase (EC 2.5.1.10), encoded by (peg.2694) or (peg.2670) or (peg.678).
- 5 Isopentenyldiphosphate + Farnesyldiphosphate -> 5 PPi + Farnesylfarnesylgeraniol in the cytosol. Octaprenyl pyrophosphate synthase (EC 2.5.1.90), encoded by peg.2670.
- 8 Isopentenyldiphosphate + Farnesyldiphosphate -> 8 PPi + Bactoprenyl diphosphate in the cytosol. Undecaprenyl diphosphate synthase (EC 2.5.1.31), encoded by peg.678.
- Isopentenyldiphosphate + DMAPP <-> PPi + Geranyldiphosphate in the cytosol. Dimethylallyl-diphosphate:isopentenyl-diphosphate (EC 2.5.1.10), encoded by (peg.2694) or (peg.2670) or (peg.678).
- CTP + 2-C-methyl-D-erythritol4-phosphate -> PPi + 4--cytidine5-diphospho-2-C-methyl-D-erythritol in the cytosol. CTP: 2-C-Methyl-D-erythritol 4-phosphate cytidylyltransferase (EC 2.7.7.60), encoded by peg.1906.
- ATP + 4--cytidine5-diphospho-2-C-methyl-D-erythritol -> ADP + 2-phospho-4--cytidine5-diphospho-2-C-methyl-D-erythritol in the cytosol. ATP: 4-(Cytidine 5'-diphospho)-2-C-methyl-D-erythritol (EC 2.7.1.148), encoded by peg.2640.
- 2-phospho-4--cytidine5-diphospho-2-C-methyl-D-erythritol -> CMP + 2-C-methyl-D-erythritol2-4-cyclodiphosphate in the cytosol. 2-Phospho-4-(cytidine 5'-diphospho)-2-C-methyl-D-erythritol (EC 4.6.1.12), encoded by peg.1903.
- NADH + H+ + 1-Hydroxy-2-methyl-2-butenyl 4-diphosphate <-> H2O + NAD + DMAPP in the cytosol. 1-hydroxy-2-methyl-2-(E)-butenyl 4-diphosphate reductase (dmpp) (EC 1.17.1.2), encoded by peg.3009.